Lysine metabolism in Streptococcus agalactiae MRI Z1 219
Subsystem of AGORA2 Streptococcus agalactiae MRI Z1 219, a genome-scale metabolic model of Streptococcus agalactiae MRI Z1 219, version 2.01. It holds 5 reactions and 4 genes.

- N2-Acetyl-L-aminoadipyl-delta-phosphate + NADPH => N2-Acetyl-L-aminoadipate semialdehyde + NADP+ + phosphate in the cytosol. Lysine biosynthesis AAA pathway 2/AcetylCoA to Lysine, encoded by SAG0167_RS117420 or WP_000542450.1.
- H2O + Lysopine + NADP+ <=> H+ + L-lysine + NADPH + Pyruvate in the cytosol. N2-(D-1-carboxylethyl)-L-lysine:NADP+ oxidoreductase (L-lysine-forming), encoded by SAG0167_RS115330 or WP_001865901.1.
- L-Aspartate 4-semialdehyde + Pyruvate => 2,3-Dihydrodipicolinate + 2 H2O + H+ in the cytosol. dihydrodipicolinate synthase (EC 4.3.3.7), no gene assigned.
- 2,3-Dihydrodipicolinate + H+ + NADPH => NADP+ + 2,3,4,5-Tetrahydrodipicolinate in the cytosol. dihydrodipicolinate reductase (NADPH) (EC 1.3.1.26), no gene assigned.
- H2O + H+ + 2,3,4,5-Tetrahydrodipicolinate => L-2-Amino-6-oxopimelate in the cytosol. 2,3,4,5-Tetrahydrodipicolinate conversion to L-2-Amino-6-oxopimelate (spontaneous), no gene assigned.